AGORA2 Streptococcus mutans 5DC8: Thiamine metabolism
Organism: Streptococcus mutans 5DC8
5 reactions and 10 genes.

- H2O + thiamine(1+) triphosphate(4-) -> H+ + phosphate + Thiamine diphosphate in the cytosol. Thiamine-Triphosphatase (EC 3.6.1.28), encoded by hisE.
- ATP + L-cysteine + 1-deoxy-D-xylulose 5-phosphate + L-tyrosine -> 4-Hydroxy-benzyl alcohol + 4-Methyl-5-(2-phosphoethyl)-thiazole + L-alanine + AMP + CO2 + H2O + H+ + Diphosphate in the cytosol. thiazole phosphate synthesis, encoded by unknown genes and (D816_RS05080 or I6L88_RS04155 or WP_002262745.1 or WP_002269033.1) and unknown gene.
- ATP + Thiamin -> AMP + H+ + Thiamine diphosphate in the cytosol. Thiamin Pyrophosphokinase (Ec 2.7.6.2), encoded by D816_RS08135.
- H2O + Thiamin -> 4-Amino-5-hydroxymethyl-2-methylpyrimidine + 4-Methyl-5-(2-hydroxyethyl)-thiazole + H+ in the cytosol. thiaminase (EC 3.5.99.2), encoded by D816_RS06895 or WP_002265393.1.
- ATP + Thiamin monophosphate -> ADP + Thiamine diphosphate in the cytosol. thiamine-phosphate kinase (EC 2.7.4.16), encoded by D816_RS05590 or WP_002263657.1.

Genes: hisE, D816_RS05080, I6L88_RS04155, WP_002262745.1, WP_002269033.1, D816_RS08135, D816_RS06895, WP_002265393.1, D816_RS05590, WP_002263657.1